KBase model GCF_000493735.1: Ubiquinone and other terpenoid-quinone biosynthesis
Organism: Carnobacterium inhibens subsp. gilichinskyi
12 reactions.
The model file names no subsystems; reactions are grouped by the subsystem or pathway that their identifiers have in BiGG, VMH, KEGG or MetaCyc, so a group may be only a fragment of its pathway.

1. chorismate pyruvate-lyase (4-hydroxybenzoate-forming), EC 4.1.3.40
   Chorismate -> Pyruvate + 4-Hydroxybenzoate  (cytosol)
   KEGG R01302

2. all-trans-octaprenyl-diphosphate:4-hydroxybenzoate 3-octaprenyltransferase, EC 2.5.1.-, 2.5.1.39
   4-Hydroxybenzoate + Farnesylfarnesylgeraniol -> PPi + H+ + 3-Octaprenyl-4-hydroxybenzoate  (cytosol)
   KEGG R05615

3. 3-octaprenyl-4-hydroxybenzoate carboxy-lyase, EC 4.1.1.-
   H+ + 3-Octaprenyl-4-hydroxybenzoate -> CO2 + 2-Octaprenylphenol  (cytosol)
   KEGG R04986

4. L-Tyrosine:2-oxoglutarate aminotransferase, EC 2.6.1.1, 2.6.1.5, 2.6.1.57
   L-Glutamate + p-hydroxyphenylpyruvate -> 2-Oxoglutarate + L-Tyrosine  (cytosol)
   KEGG R00734

5. S-adenosyl-L-methionine:3-(all-trans-octaprenyl)benzene-1,2-diol 2-O-methyltransferase, EC 2.1.1.222
   S-Adenosyl-L-methionine + 2-Octaprenyl-6-hydroxyphenol -> S-Adenosyl-homocysteine + H+ + 2-Octaprenyl-6-methoxyphenol  (cytosol)
   KEGG R04988

6. Chorismate hydroxymutase, EC 5.4.4.2, 5.4.99.6
   Chorismate -> Isochorismate  (cytosol)
   KEGG R01717

7. rxn03397_c0, EC 2.1.1.201
   S-Adenosyl-L-methionine + 2-Octaprenyl-6-methoxy-1,4-benzoquinone -> S-Adenosyl-homocysteine + H+ + 2-Octaprenyl-3-methyl-6-methoxy-1,4-benzoquinone  (cytosol)
   KEGG R04990

8. 2-Octaprenyl-3-methyl-6-methoxy-1,4-benzoquinone ,NADPH2:oxygen oxidoreductase, EC 1.14.13.-
   NADPH + O2 + H+ + 2-Octaprenyl-3-methyl-6-methoxy-1,4-benzoquinone -> H2O + NADP + 2-Octaprenyl-3-methyl-5-hydroxy-6-methoxy-1,4-benzoquinone  (cytosol)
   KEGG R06146

9. 3-demethylubiquinone-9 3-o-methyltransferase, EC 2.1.1.64
   S-Adenosyl-L-methionine + 2-Octaprenyl-3-methyl-5-hydroxy-6-methoxy-1,4-benzoquinone -> S-Adenosyl-homocysteine + H+ + Ubiquinone-8  (cytosol)
   KEGG R05614

10. (1R,6R)-6-hydroxy-2-succinylcyclohexa-2,4-diene-1-carboxylate hydrolyase (2-succinylbenzoate-forming), EC 4.2.1.113
   SHCHC -> H2O + Succinylbenzoate  (cytosol)
   KEGG R04031

11. O-Succinylbenzoate:CoA ligase (AMP-forming), EC 6.2.1.26
   ATP + CoA + Succinylbenzoate -> PPi + AMP + H+ + Succinylbenzoyl-CoA  (cytosol)
   KEGG R04030

12. O-Succinylbenzoyl-CoA 1,4-dihydroxy-2-naphthoate-lyase, EC 4.1.3.36
   Succinylbenzoyl-CoA -> CoA + 1-4-Dihydroxy-2-naphthoate  (cytosol)
   KEGG R04150